EMBL GEMs Roseomonas cervicalis ATCC 49957: Exchange and demand reactions
Organism: Roseomonas cervicalis ATCC 49957
166 reactions.

Boundary reactions, extracellular space, both ways: D-Glucose; H2O; H+; 2-Phosphoglycolate; D-Glycerate 2-phosphate; L-Leucine; 3'-AMP; 3'-cmp; 3'-GMP; 3 Hydroxyphenylacetic acid; 3-Methylbutanoic acid; 3-Oxoadipate; 3-Phospho-D-glycerate; 3'-UMP; 4-Hydroxybenzaldehyde; L-Alanine; 4-Hydroxy-L-threonine; Chloride; Dextrin; Acetaldehyde; Acetate; Choline; N-Acetylneuraminate; Cis-Aconitate; Phosphate; Adenosine; Ammonium; Adenine; 2-Oxoglutarate; L-Malate; L-Asparagine; L-Glutamine; Glycine; L-Threonine; L-Arginine; Cys-Gly; Maltose; N-Acetyl-D-glucosamine(anhydrous)N-Acetylmuramic acid; D Arabinose; Fe3+; L-Lysine; L-Aspartate; Arsenite; Arsenate; Potassium; L-Proline; Cellobiose; Methanol; Butanesulfonate; Butanesulfonate; Butyrate (n-C4:0); Benzoate; Calcium; Catechol; Choline sulfate; Citrate; Magnesium; Mn2+; Co2+; Zinc; Succinate; Cold adapted KDO(2)-lipid (A); CO2; Cu2+; O2; L-Glutamate; Cytidine; Diacetyl; Deoxyadenosine; Decanoate (n-C10:0); Deoxycytidine; Deoxyribose; Deoxyuridine; 1-deoxy-D-xylulose; Ethanesulfonate; Ethanesulfonate; Ethanol; H2; Fe2+; Enterochelin; Formamide; D-Fructose; Fumarate; Sn-Glycero-3-phosphocholine; Sn-Glycero-3-phospho-1-inositol; Glycerophosphoserine; L-Galactonate; D-Galactonate; D-Galactarate; Galactitol; Reduced glutathione; D-Glucuronate; Glycerol 3-phosphate; Glycine betaine; Glycerol 2-phosphate; Glycolate; Glycerol; Guanine; Hydrogen sulfide; Hexanesulfonate; L-Histidine; 4-Hydroxyphenylacetate; Hypoxanthine; Taurine; Isocitrate; L-Isoleucine; Myo-Inositol; Isethionic acid; Isethionate; KDO(2)-lipid IV(A); D-Malate; Maltoheptaose; Melibiose; L-Methionine; Molybdate; Methanesulfonate; Nitrite; Nitrate; Uridine; Oxaloacetate; Undecaprenyl diphosphate galactose-rhamnose-mannose-abequose-acetyl; Octanoate (n-C8:0); Orotate; Phenylacetaldehyde; Phenylacetic acid; (R)-Pantothenate; Propionate (n-C3:0); 1-Propanol; L-Prolinylglycine; Putrescine; Pyruvate; Sulfate; Urate; L-Valine; Raffinose; Spermidine; D-Ribose; Salmochelin-S4-Fe-III; Salmochelin-S4; Sulfite; Sulfur; Sulfoacetate; Sulfoacetate; D-Tagatose; D-tartrate; L-tartrate; Tetrathionate; Thiamin; Thymidine; Toluene.

Boundary reactions, extracellular space, both ways: Trehalose; Thiosulfate; Uracil; Vanillin; Vanillate; Xanthine; Xanthosine; Xylan (12 backbone units, 3 glcur side chain); Xylan (4 backbone units, 1 glcur side chain); Xylan (8 backbone units, 2 glcur side chain); L-Xylulose.

Boundary reactions, cytosol, leaves the system: P-Cresol; 5'-deoxyribose; Bis-molybdopterin guanine dinucleotide; Heme O; Siroheme.